Steroid hormone biosynthesis in Collinsella stercoris (metagenomic species pangenome msp_0999)
Subsystem of Gut microbiome atlas model msp_0999, a genome-scale metabolic model of Collinsella stercoris (metagenomic species pangenome msp_0999). It holds 11 reactions.
The model file names no subsystems; reactions are grouped by the subsystem or pathway that their identifiers have in BiGG, VMH, KEGG or MetaCyc, so a group may be only a fragment of its pathway.

1. Testosterone:NAD+ oxidoreductase (rxn01336), EC 1.1.1.51, 1.1.1.63, 1.1.1.239
   NADH + H+ + Androstenedione → NAD + Testosterone  (cytosol)

2. Estradiol-17beta:NAD+ 17-oxidoreductase (rxn01692), EC 1.1.1.51, 1.1.1.62
   NADH + H+ + Estrone → NAD + Estradiol  (cytosol)

3. Estradiol-17beta:NADP+ 17-oxidoreductase (rxn01693), EC 1.1.1.51, 1.1.1.62
   NADPH + H+ + Estrone → NADP + Estradiol  (cytosol)

4. Cortolone:NAD+ oxidoreductase (rxn03301), EC 1.1.1.53
   NADH + H+ + Urocortisone → NAD + Cortolone  (cytosol)

5. Cortol:NAD+ oxidoreductase (rxn03304), EC 1.1.1.53
   NADH + H+ + Urocortisol → NAD + Cortol  (cytosol)

6. 3alpha,20alpha,21-Trihydroxy-5beta-pregnane-11-one:NAD+ (rxn03313), EC 1.1.1.53
   NADH + H+ + 5beta-Pregnane-3alpha,21-diol-11,20-dione → NAD + 3alpha,20alpha,21-Trihydroxy-5beta-pregnane-11-one  (cytosol)

7. Pregnanediol:NAD+ oxidoreductase (rxn03316), EC 1.1.1.53
   NADH + H+ + 3alpha-Hydroxy-5beta-pregnane-20-one → NAD + Diol  (cytosol)

8. Estriol:NAD+ 17-oxidoreductase (rxn03200), EC 1.1.1.62
   NADH + H+ + 16alpha-Hydroxyestrone → NAD + Estriol  (cytosol)

9. Estriol:NADP+ 17-oxidoreductase (rxn03201), EC 1.1.1.62
   NADP + Estriol ⇌ NADPH + H+ + 16alpha-Hydroxyestrone  (cytosol)

10. 11beta,17beta-dihydroxy-4-androsten-3-one:NAD+ 17-oxidoreductase (rxn14007), EC 1.1.1.62
   NADH + H+ + 4-Androsten-11beta-ol-3,17-dione → NAD + 11beta-Hydroxytestosterone  (cytosol)

11. 11beta,17beta-dihydroxy-4-androsten-3-one:NADP+ 17-oxidoreductase (rxn14276), EC 1.1.1.62
   NADP + 11beta-Hydroxytestosterone ⇌ NADPH + H+ + 4-Androsten-11beta-ol-3,17-dione  (cytosol)